AGORA2 Escherichia coli FVEC1302: Vitamin B12 metabolism
Organism: Escherichia coli FVEC1302
22 reactions and 19 genes.

1. adenosylcobinamide amidohydrolase, EC 3.5.1.90
   adenosyl-cobyric acid + 1-Aminopropan-2-ol <=> Adenosyl cobinamide + H2O  (cytosol)
   Genes: WP_001307158.1

2. Adenosyl cobinamide kinase, EC 2.7.1.156
   Adenosyl cobinamide + ATP => Adenosyl cobinamide phosphate + ADP + H+  (cytosol)
   Genes: ECFG_RS11145 or (ECFG_RS21970 or WP_000951845.1)

3. Adenosyl cobinamide phosphate guanyltransferase, EC 2.7.1.156
   Adenosyl cobinamide phosphate + GTP + H+ => Adenosine-GDP-cobinamide + Diphosphate  (cytosol)
   Genes: 656379.3.2518_35.peg

4. Adenosylcobalamin 5-phosphate synthase, EC 3.1.3.73
   Adenosine-GDP-cobinamide + N1-(alpha-D-ribosyl)-5,6-dimethylbenzimidazole => Adenosylcobalamin + GMP + H+  (cytosol)
   Genes: 656379.3.2517_37.peg

5. cob(I)alamin adenosyltransferase, EC 2.5.1.17
   ATP + Cob(I)alamin + H+ <=> Adenosylcobalamin + triphosphate(5-)  (cytosol)

6. Cobinamide adenyltransferase, EC 2.5.1.17
   ATP + Cobinamide + H+ <=> Adenosyl cobinamide + triphosphate(5-)  (cytosol)
   Genes: ECFG_RS18035 or ECFG_RS14670

7. Adenosyl cobinamide kinase (GTP), EC 2.7.1.156
   Adenosyl cobinamide + GTP => Adenosyl cobinamide phosphate + GDP + H+  (cytosol)
   Genes: ECFG_RS11145 or (ECFG_RS21970 or WP_000951845.1)

8. adenosylcobinamide-phosphate synthase, EC 6.3.1.10
   adenosyl-cobyric acid + 1-Aminopropan-2-ol + ATP => Adenosyl cobinamide + ADP + H+ + phosphate  (cytosol)
   Genes: 656379.3.1950.peg or 656379.3.2518_35.peg

9. adenosylcobinamide-phosphate synthase, EC 6.3.1.10
   adenosyl-cobyric acid + D-1-Aminopropan-2-ol O-phosphate + ATP => Adenosyl cobinamide phosphate + ADP + H+ + phosphate  (cytosol)
   Genes: 656379.3.1950.peg or 656379.3.2518_35.peg

10. NADH cobIIalamin oxidoreductase, EC 1.16.1.4
   2 Cob(I)alamin + H+ + NAD+ <=> 2 Cob(II)alamin + NADH  (cytosol)
   Genes: ECFG_RS11050

11. precorrin-4 C11-methyltransferase, EC 2.1.1.133
   S-Adenosyl-L-methionine + cobalt-precorrin 4 => S-Adenosyl-L-homocysteine + cobalt-precorrin 5 + H+  (cytosol)

12. S adenosyl L methionine precorrin 1 C methyltransferase
   S-Adenosyl-L-methionine + Precorrin 1 <=> S-Adenosyl-L-homocysteine + dihydrosirohydrochlorin  (cytosol)
   Genes: ECFG_RS03600

13. S adenosyl L methionine uroporphyrinogen III C methyltransferase
   S-Adenosyl-L-methionine + Uroporphyrinogen III <=> S-Adenosyl-L-homocysteine + H+ + Precorrin 1  (cytosol)
   Genes: ECFG_RS03600

14. sirohydrochlorin dehydrogenase (NAD), EC 1.3.1.76, 2.1.1.107
   dihydrosirohydrochlorin + NAD+ => H+ + NADH + sirohydrochlorin  (cytosol)
   Genes: 656379.3.4643_1_2.peg or 656379.3.4643_1_2.peg

15. sirohydrochlorin ferrochelatase, EC 2.1.1.107, 1.3.1.76, 4.99.1.4
   Fe2+ + sirohydrochlorin => 3 H+ + Siroheme  (cytosol)
   Genes: ECFG_RS03600

16. precorrin-5 C1-methyltransferase, EC 2.1.1.-
   S-Adenosyl-L-methionine + cobalt-precorrin 5 + H2O => Acetaldehyde + S-Adenosyl-L-homocysteine + cobalt-precorrin 6 + H+  (cytosol)

17. Oxygen Independent coproporphyrinogen-III oxidase, EC 1.3.99.22
   2 S-Adenosyl-L-methionine + Coproporphyrinogen III => 2 CO2 + 2 5-Deoxyadenosine + 2 L-methionine + Protoporphyrinogen IX  (cytosol)
   Genes: ECFG_RS00955

18. protoporphyrinogen oxidase (anaerobic), EC 1.3.3.4
   3 Fumarate + Protoporphyrinogen IX => Protoporphyrin + 3 Succinate  (cytosol)
   Genes: ECFG_RS01010

19. cob(II)yrinic acid a,c-diamide reductase, EC 1.16.8.1
   2 Cob(II)yrinate a,c diamide + NADH => 2 Cob(I)yrinate a,c diamide + H+ + NAD+  (cytosol)

20. cob(I)yrinic acid a,c-diamide adenosyltransferase, EC 2.5.1.17
   ATP + Cob(I)yrinate a,c diamide + H+ => Adenosyl cobyrinate diamide + triphosphate(5-)  (cytosol)
   Genes: 656379.3.1509_31.peg or 656379.3.2535_31.peg or 656379.3.3031_31.peg or 656379.3.3360_29.peg

21. L threonine kinase, EC 2.7.1.177
   ATP + L-threonine => ADP + H+ + L-Threonine O-3-phosphate  (cytosol)

22. alpha-ribazole 5-phosphate phosphatase, EC 3.1.3.-
   N1-(5-Phospho-alpha-D-ribosyl)-5,6-dimethylbenzimidazole + H2O => phosphate + N1-(alpha-D-ribosyl)-5,6-dimethylbenzimidazole  (cytosol)
   Genes: ECFG_RS18440

Genes: 656379.3.2518_35.peg, WP_001307158.1, 656379.3.1950.peg, ECFG_RS11145, ECFG_RS21970, WP_000951845.1, 656379.3.2517_37.peg, ECFG_RS18035, ECFG_RS14670, ECFG_RS11050, ECFG_RS00955, 656379.3.1509_31.peg, 656379.3.2535_31.peg, 656379.3.3031_31.peg, 656379.3.3360_29.peg, ECFG_RS03600, ECFG_RS01010, ECFG_RS18440, 656379.3.4643_1_2.peg